adeninyl adenosylcobamide biosynthesis from adenosylcobinamide-GDP in an organism or community that the file does not name
Subsystem of output_orthofinder_from_HS (PaulineGHG/aucomana), a genome-scale metabolic model of an organism or community that the file does not name. It holds 3 reactions and 3 genes.

- β-nicotinate D-ribonucleotide + adenine -> nicotinate + adenine ribotide phosphate + H+ in the cytosol. nicotinate-nucleotide--dimethylbenzimidazole phosphoribosyltransferase, encoded by c2477.
- adenosylcobinamide-GDP + adenine ribotide phosphate -> Coα-[α-(adenin-9-yl)]-Coβ-adenosylcobamide 5'-phosphate + GMP + H+ in the cytosol. cobalamin 5'-phosphate synthase, encoded by c2478.
- Coα-[α-(adenin-9-yl)]-Coβ-adenosylcobamide 5'-phosphate + H2O -> Coα-[α-(adenin-7-yl)]-Coβ-adenosylcobamide + phosphate in the cytosol. alpha-ribazole phosphatase, encoded by c0729.